# Metabolic pathways - Hydrogenophaga sp. BPS33 (part 5 of 10)
KEGG pathway hyn01100
Organism: Hydrogenophaga sp. BPS33 (Prokaryotes > Bacteria > Betaproteobacteria > Hydrogenophaga)
Projected from a reference pathway through KEGG orthologs, so not all of it need apply to this organism.

## Lysine degradation, bacteria, L-lysine => glutarate => succinate/acetyl-CoA (module M00957, partly present)
(7) From the product of step 4: Glutarate <=> Glutaryl-CoA. Glutarate + Succinyl-CoA <=> Glutaryl-CoA + Succinate (R13035, EC 2.8.3.-). Catalysed by glutaryl-CoA transferase: F9K07_02470, F9K07_10030.
(8) Glutaryl-CoA <=> Crotonoyl-CoA. Glutaryl-CoA + Electron-transferring flavoprotein <=> Crotonoyl-CoA + Reduced electron-transferring flavoprotein + CO2 (R02488, EC 1.3.8.6). Catalysed by glutaryl-CoA dehydrogenase: F9K07_21640.
(9) Crotonoyl-CoA <=> (S)-3-Hydroxybutanoyl-CoA. Reaction R03026 (F9K07_05585, F9K07_24065, F9K07_00540, F9K07_02820, F9K07_05135, F9K07_15890, F9K07_16885, F9K07_03155, F9K07_13550, F9K07_05255), as in step 26 of module M00087.
(10) (S)-3-Hydroxybutanoyl-CoA <=> Acetoacetyl-CoA. Reaction R01975 (F9K07_03155, F9K07_13550, F9K07_02985, F9K07_05475, F9K07_06875, F9K07_14670, F9K07_22230), as in step 27 of module M00087.
(11) Acetoacetyl-CoA <=> Acetyl-CoA. Reaction R00238 (F9K07_02645, F9K07_02990, F9K07_03150, F9K07_03920, F9K07_04845, F9K07_06790, F9K07_08235, F9K07_10765, F9K07_12110, F9K07_13555, F9K07_13670, F9K07_14675, F9K07_21670, F9K07_22105, F9K07_22225, F9K07_24720, F9K07_26065, F9K07_03075, F9K07_05485, F9K07_07780), as in step 28 of module M00087.

## Methionine biosynthesis, aspartate => homoserine => methionine (module M00017, partly present)
(1) L-Aspartate <=> 4-Phospho-L-aspartate. Reaction R00480 (F9K07_18850), as in step 1 of module M00016.
(2) 4-Phospho-L-aspartate <=> L-Aspartate 4-semialdehyde. Reaction R02291 (asd), as in step 2 of module M00016.
(3) L-Aspartate 4-semialdehyde <=> L-Homoserine. Reaction R01773 (F9K07_18100), as in step 3 of module M00018. Alternatively: Reaction R01775 (F9K07_18100), as in step 3 of module M00018.
(4) L-Homoserine <=> O-Succinyl-L-homoserine. Succinyl-CoA + L-Homoserine <=> CoA + O-Succinyl-L-homoserine (R01777, EC 2.3.1.46). Catalysed by homoserine O-acetyltransferase/O-succinyltransferase: F9K07_10735, F9K07_29240.
(5) O-Succinyl-L-homoserine <=> L-Cystathionine. Reaction R03260. No gene is listed for this step.
(6) From the product of step 3: L-Homoserine <=> O-Phospho-L-homoserine. Reaction R01771 (F9K07_10285), as in step 4 of module M00018.
(7) O-Phospho-L-homoserine <=> L-Cystathionine. Reaction R13363. No gene is listed for this step.
(8) L-Cystathionine <=> L-Homocysteine. L-Cystathionine + H2O <=> L-Homocysteine + Ammonia + Pyruvate (R01286, EC 4.4.1.13). Catalysed by cysteine-S-conjugate beta-lyase: metC (F9K07_06075), F9K07_13455.
(9) L-Homocysteine <=> L-Methionine. 5-Methyltetrahydrofolate + L-Homocysteine <=> Tetrahydrofolate + L-Methionine (R00946, EC 2.1.1.13). Catalysed by 5-methyltetrahydrofolate--homocysteine methyltransferase: F9K07_01390, metH (F9K07_01460).

## C5 isoprenoid biosynthesis, non-mevalonate pathway (module M00096, partly present)
(1) D-Glyceraldehyde 3-phosphate + Pyruvate <=> 1-Deoxy-D-xylulose 5-phosphate. Pyruvate + D-Glyceraldehyde 3-phosphate <=> 1-Deoxy-D-xylulose 5-phosphate + CO2 (R05636, EC 2.2.1.7). Catalysed by 1-deoxy-D-xylulose-5-phosphate synthase: F9K07_10375.
(2) 1-Deoxy-D-xylulose 5-phosphate <=> 2-C-Methyl-D-erythritol 4-phosphate. 2-C-Methyl-D-erythritol 4-phosphate + NADP+ <=> 1-Deoxy-D-xylulose 5-phosphate + NADPH + H+ (R05688, EC 1.1.1.267). Catalysed by 1-deoxy-D-xylulose-5-phosphate reductoisomerase: F9K07_13135.
(3) 2-C-Methyl-D-erythritol 4-phosphate <=> 4-(Cytidine 5'-diphospho)-2-C-methyl-D-erythritol. 2-C-Methyl-D-erythritol 4-phosphate + CTP <=> 4-(Cytidine 5'-diphospho)-2-C-methyl-D-erythritol + Diphosphate (R05633, EC 2.7.7.60). Catalysed by 2-C-methyl-D-erythritol 4-phosphate cytidylyltransferase: F9K07_12855.
(4) 4-(Cytidine 5'-diphospho)-2-C-methyl-D-erythritol <=> 2-Phospho-4-(cytidine 5'-diphospho)-2-C-methyl-D-erythritol. 4-(Cytidine 5'-diphospho)-2-C-methyl-D-erythritol + ATP <=> 2-Phospho-4-(cytidine 5'-diphospho)-2-C-methyl-D-erythritol + ADP (R05634, EC 2.7.1.148). Catalysed by 4-diphosphocytidyl-2-C-methyl-D-erythritol kinase: ispE (F9K07_20310).
(5) 2-Phospho-4-(cytidine 5'-diphospho)-2-C-methyl-D-erythritol <=> 2-C-Methyl-D-erythritol 2,4-cyclodiphosphate. 2-Phospho-4-(cytidine 5'-diphospho)-2-C-methyl-D-erythritol <=> 2-C-Methyl-D-erythritol 2,4-cyclodiphosphate + CMP (R05637, EC 4.6.1.12). Catalysed by 2-C-methyl-D-erythritol 2,4-cyclodiphosphate synthase: F9K07_12860.
(6) 2-C-Methyl-D-erythritol 2,4-cyclodiphosphate <=> 1-Hydroxy-2-methyl-2-butenyl 4-diphosphate. 2-C-Methyl-D-erythritol 2,4-cyclodiphosphate + 2 Reduced ferredoxin <=> 1-Hydroxy-2-methyl-2-butenyl 4-diphosphate + H2O + 2 Oxidized ferredoxin (R08689, EC 1.17.7.1). Catalysed by (E)-4-hydroxy-3-methylbut-2-enyl-diphosphate synthase: ispG (F9K07_13350). Alternatively: 1-Hydroxy-2-methyl-2-butenyl 4-diphosphate + H2O + Oxidized flavodoxin <=> 2-C-Methyl-D-erythritol 2,4-cyclodiphosphate + Reduced flavodoxin (R10859, EC 1.17.7.3). Catalysed by (E)-4-hydroxy-3-methylbut-2-enyl-diphosphate synthase: ispG.
(7) 1-Hydroxy-2-methyl-2-butenyl 4-diphosphate <=> Isopentenyl diphosphate. 1-Hydroxy-2-methyl-2-butenyl 4-diphosphate + 2 Reduced ferredoxin + 2 H+ <=> Isopentenyl diphosphate + 2 Oxidized ferredoxin + H2O (R05884, EC 1.17.7.4). Catalysed by 4-hydroxy-3-methylbut-2-en-1-yl diphosphate reductase: ispH (F9K07_05960).
(8) Isopentenyl diphosphate <=> Dimethylallyl diphosphate. Reaction R01123. No gene is listed for this step.

## NAD biosynthesis, tryptophan => quinolinate => NAD (module M00912, partly present)
(1) L-Tryptophan <=> L-Formylkynurenine. L-Tryptophan + Oxygen <=> L-Formylkynurenine (R00678, EC 1.13.11.11). Catalysed by tryptophan 2,3-dioxygenase: kynA (F9K07_10075).
(2) L-Formylkynurenine <=> L-Kynurenine. L-Formylkynurenine + H2O <=> Formate + L-Kynurenine (R01959, EC 3.5.1.9). Catalysed by arylformamidase: kynB (F9K07_10085).
(3) L-Kynurenine <=> 3-Hydroxy-L-kynurenine. Reaction R01960. No gene is listed for this step.
(4) 3-Hydroxy-L-kynurenine <=> 3-Hydroxyanthranilate. 3-Hydroxy-L-kynurenine + H2O <=> 3-Hydroxyanthranilate + L-Alanine (R02668, EC 3.7.1.3). Catalysed by kynureninase: kynU (F9K07_10080).
(5) 3-Hydroxyanthranilate <=> 2-Amino-3-carboxymuconate semialdehyde. 3-Hydroxyanthranilate + Oxygen <=> 2-Amino-3-carboxymuconate semialdehyde (R02665, EC 1.13.11.6). Catalysed by 3-hydroxyanthranilate 3,4-dioxygenase: F9K07_22030.
(6) 2-Amino-3-carboxymuconate semialdehyde <=> Quinolinate. Quinolinate + H2O <=> 2-Amino-3-carboxymuconate semialdehyde (R04293). Non-enzymatic.
(7) Quinolinate <=> Nicotinate D-ribonucleotide. Reaction R03348 (nadC), as in step 3 of module M00115.
(8) Nicotinate D-ribonucleotide <=> Deamino-NAD+. Reaction R03005 (nadD), as in step 4 of module M00115.
(9) Deamino-NAD+ <=> NAD+. Reaction R00189 (nadE), as in step 5 of module M00115. Alternatively: Reaction R00257 (F9K07_16215), as in step 5 of module M00115.

## Formaldehyde assimilation, serine pathway (module M00346, partly present)
(1) Glycine <=> L-Serine. 5,10-Methylenetetrahydrofolate + Glycine + H2O <=> Tetrahydrofolate + L-Serine (R00945, EC 2.1.2.1). Catalysed by glycine hydroxymethyltransferase: F9K07_18920.
(2) L-Serine <=> Hydroxypyruvate. Reaction R00588. No gene is listed for this step.
(3) Hydroxypyruvate <=> D-Glycerate. D-Glycerate + NAD+ <=> Hydroxypyruvate + NADH + H+ (R01388, EC 1.1.1.81). Catalysed by glyoxylate/hydroxypyruvate/2-ketogluconate reductase: F9K07_12330, F9K07_16955; glyoxylate/hydroxypyruvate reductase: F9K07_04000.
(4) D-Glycerate <=> 2-Phospho-D-glycerate. D-Glycerate + ATP <=> 2-Phospho-D-glycerate + ADP (R08572, EC 2.7.1.165). Catalysed by glycerate 2-kinase: F9K07_08585.
(5) 2-Phospho-D-glycerate <=> Phosphoenolpyruvate. Reaction R00658 (F9K07_20000), as in step 2 of module M00003.
(6) Phosphoenolpyruvate <=> Oxaloacetate. Reaction R00345 (F9K07_08430), as in step 3 of module M00374.
(7) Oxaloacetate <=> (S)-Malate. Reaction R00342 (F9K07_09695), as in step 10 of module M00009.
(8) (S)-Malate <=> L-Malyl-CoA. Reaction R01256. No gene is listed for this step.
(9) L-Malyl-CoA <=> Glyoxylate. Reaction R00473 (F9K07_00140), as in step 5 of module M00012.
(10) Glyoxylate <=> Glycine. Reaction R00588. No gene is listed for this step.

## Trans-cinnamate degradation, trans-cinnamate => acetyl-CoA (module M00545, partly present)
(1) trans-Cinnamate <=> cis-3-(3-Carboxyethenyl)-3,5-cyclohexadiene-1,2-diol. trans-Cinnamate + Oxygen + NADH + H+ <=> cis-3-(3-Carboxyethenyl)-3,5-cyclohexadiene-1,2-diol + NAD+ (R06783, EC 1.14.12.19). Catalysed by 3-phenylpropionate/trans-cinnamate dioxygenase ferredoxin reductase component: F9K07_04235.
(2) cis-3-(3-Carboxyethenyl)-3,5-cyclohexadiene-1,2-diol <=> trans-2,3-Dihydroxycinnamate. Reaction R06785. No gene is listed for this step.
(3) From the substrate of step 1: trans-Cinnamate <=> trans-3-Hydroxycinnamate. Reaction R06781. No gene is listed for this step.
(4) trans-3-Hydroxycinnamate <=> trans-2,3-Dihydroxycinnamate. trans-3-Hydroxycinnamate + Oxygen + NADH + H+ <=> trans-2,3-Dihydroxycinnamate + H2O + NAD+ (R06787, EC 1.14.13.127). Catalysed by 3-(3-hydroxy-phenyl)propionate hydroxylase: F9K07_05545, F9K07_11470, F9K07_23495.
(5) trans-2,3-Dihydroxycinnamate <=> 2-Hydroxy-6-ketononatrienedioate. trans-2,3-Dihydroxycinnamate + Oxygen <=> 2-Hydroxy-6-ketononatrienedioate (R06788, EC 1.13.11.16). Catalysed by 2,3-dihydroxyphenylpropionate 1,2-dioxygenase: F9K07_11465.
(6) 2-Hydroxy-6-ketononatrienedioate <=> 2-Hydroxy-2,4-pentadienoate. 2-Hydroxy-6-ketononatrienedioate + H2O <=> 2-Hydroxy-2,4-pentadienoate + Fumarate (R06789, EC 3.7.1.14). Catalysed by 2-hydroxy-6-oxonona-2,4-dienedioate hydrolase: F9K07_11475.
(7) 2-Hydroxy-2,4-pentadienoate <=> 4-Hydroxy-2-oxopentanoate. Reaction R02601 (F9K07_08485, mhpD, dmpE), as in step 5 of module M00569.
(8) 4-Hydroxy-2-oxopentanoate <=> Acetaldehyde. Reaction R00750 (dmpG), as in step 6 of module M00569.
(9) Acetaldehyde <=> Acetyl-CoA. Reaction R00228 (F9K07_02770, F9K07_11455), as in step 7 of module M00569.

## Phenylacetate degradation, phenylaxetate => acetyl-CoA/succinyl-CoA (module M00878, partly present)
(1) Phenylacetic acid <=> Phenylacetyl-CoA. ATP + Phenylacetic acid + CoA <=> AMP + Diphosphate + Phenylacetyl-CoA (R02539, EC 6.2.1.30). Catalysed by phenylacetate-CoA ligase: paaF (F9K07_24050).
(2) Phenylacetyl-CoA <=> 2-(1,2-Epoxy-1,2-dihydrophenyl)acetyl-CoA. Phenylacetyl-CoA + Oxygen + NADPH + H+ <=> 2-(1,2-Epoxy-1,2-dihydrophenyl)acetyl-CoA + H2O + NADP+ (R09838, EC 1.14.13.149). Catalysed by ring-1,2-phenylacetyl-CoA epoxidase subunit PaaA: paaA (F9K07_04100); ring-1,2-phenylacetyl-CoA epoxidase subunit PaaB: F9K07_04095; ring-1,2-phenylacetyl-CoA epoxidase subunit PaaC: paaC (F9K07_04090); ring-1,2-phenylacetyl-CoA epoxidase subunit PaaD: paaJ (F9K07_04085); ring-1,2-phenylacetyl-CoA epoxidase subunit PaaE: F9K07_04080.
(3) 2-(1,2-Epoxy-1,2-dihydrophenyl)acetyl-CoA <=> 2-Oxepin-2(3H)-ylideneacetyl-CoA (R09837, EC 5.3.3.18). Catalysed by 2-(1,2-epoxy-1,2-dihydrophenyl)acetyl-CoA isomerase: F9K07_03095, F9K07_07765, F9K07_07845, F9K07_08240, F9K07_18830, F9K07_20410, F9K07_24060, F9K07_24685.
(4) 2-Oxepin-2(3H)-ylideneacetyl-CoA <=> 3-Oxo-5,6-dehydrosuberyl-CoA semialdehyde. Reaction R09836. No gene is listed for this step.
(5) 3-Oxo-5,6-dehydrosuberyl-CoA semialdehyde <=> 3-Oxo-5,6-dehydrosuberyl-CoA. Reaction R09820. No gene is listed for this step.
(6) 3-Oxo-5,6-dehydrosuberyl-CoA <=> 5-Carboxy-2-pentenoyl-CoA. 3-Oxo-5,6-dehydrosuberyl-CoA + CoA <=> 5-Carboxy-2-pentenoyl-CoA + Acetyl-CoA (R09839, EC 2.3.1.223). Catalysed by 2-(1,2-epoxy-1,2-dihydrophenyl)acetyl-CoA isomerase: F9K07_03095, F9K07_07765, F9K07_07845, F9K07_08240, F9K07_18830, F9K07_20410, F9K07_24060, F9K07_24685.
(7) 5-Carboxy-2-pentenoyl-CoA <=> (3S)-3-Hydroxyadipyl-CoA. 5-Carboxy-2-pentenoyl-CoA + H2O <=> (3S)-3-Hydroxyadipyl-CoA (R06942, EC 4.2.1.17). Catalysed by enoyl-CoA hydratase: F9K07_05585, F9K07_24065; 3-hydroxyacyl-CoA dehydrogenase / enoyl-CoA hydratase / 3-hydroxybutyryl-CoA epimerase: F9K07_03155, F9K07_13550.
(8) (3S)-3-Hydroxyadipyl-CoA <=> 3-Oxoadipyl-CoA. (3S)-3-Hydroxyadipyl-CoA + NAD+ <=> 3-Oxoadipyl-CoA + NADH + H+ (R06941, EC 1.1.1.157, 1.1.1.35). Catalysed by 3-hydroxybutyryl-CoA dehydrogenase: F9K07_05115, F9K07_05120, F9K07_05280, F9K07_14105; 3-hydroxyacyl-CoA dehydrogenase / enoyl-CoA hydratase / 3-hydroxybutyryl-CoA epimerase: F9K07_03155, F9K07_13550.
(9) 3-Oxoadipyl-CoA <=> Succinyl-CoA. Succinyl-CoA + Acetyl-CoA <=> CoA + 3-Oxoadipyl-CoA (R00829, EC 2.3.1.16). Catalysed by acetyl-CoA acyltransferase: F9K07_02990, F9K07_14675, F9K07_03075, F9K07_05485, F9K07_07780.

## Methylcitrate cycle (module M00982, partly present)
(1) Oxaloacetate + Propanoyl-CoA <=> 2-Methylcitrate. Reaction R00931. No gene is listed for this step.
(2) 2-Methylcitrate <=> 2-Methyl-trans-aconitate. Reaction R11263. No gene is listed for this step.
(3) 2-Methyl-trans-aconitate <=> (Z)-But-2-ene-1,2,3-tricarboxylate (R11264, EC 5.3.3.-). Catalysed by 2-methylaconitate isomerase: F9K07_04370, F9K07_19215, F9K07_30605.
- Alternative to steps 2-3: 2-Methylcitrate <=> (Z)-But-2-ene-1,2,3-tricarboxylate. 2-Methylcitrate <=> (Z)-But-2-ene-1,2,3-tricarboxylate + H2O (R04424, EC 4.2.1.79). Catalysed by 2-methylcitrate dehydratase: F9K07_22940.
(4) (Z)-But-2-ene-1,2,3-tricarboxylate <=> (2S,3R)-3-Hydroxybutane-1,2,3-tricarboxylate. (2S,3R)-3-Hydroxybutane-1,2,3-tricarboxylate <=> (Z)-But-2-ene-1,2,3-tricarboxylate + H2O (R04425, EC 4.2.1.99). Catalysed by aconitate hydratase 2 / 2-methylisocitrate dehydratase: acnB; aconitate hydratase A / 2-methylisocitrate dehydratase: F9K07_09725.
(5) (2S,3R)-3-Hydroxybutane-1,2,3-tricarboxylate <=> Succinate. (2S,3R)-3-Hydroxybutane-1,2,3-tricarboxylate <=> Pyruvate + Succinate (R00409, EC 4.1.3.30). Catalysed by isocitrate/methylisocitrate lyase: aceA; methylisocitrate lyase: prpB (F9K07_30510).
(6) Succinate <=> Fumarate. Reaction R02164 (F9K07_09675, F9K07_09670, F9K07_14955, sdhC, sdhD), as in step 8 of module M00009.
(7) Fumarate <=> (S)-Malate. Reaction R01082 (F9K07_17070, F9K07_17275, F9K07_17280, fumC), as in step 9 of module M00009.
(8) (S)-Malate <=> Oxaloacetate. Reaction R00342 (F9K07_09695), as in step 10 of module M00009.

## De novo pyrimidine biosynthesis, glutamine (+ PRPP) => UMP (module M00051, partly present)
(1) L-Glutamine <=> Carbamoyl phosphate. 2 ATP + L-Glutamine + HCO3- + H2O <=> 2 ADP + Orthophosphate + L-Glutamate + Carbamoyl phosphate (R00575, EC 6.3.5.5). Catalysed by carbamoyl-phosphate synthase large subunit: F9K07_02150, carB (F9K07_13190); carbamoyl-phosphate synthase small subunit: carA (F9K07_13185).
(2) Carbamoyl phosphate <=> N-Carbamoyl-L-aspartate. Carbamoyl phosphate + L-Aspartate <=> Orthophosphate + N-Carbamoyl-L-aspartate (R01397, EC 2.1.3.2). Catalysed by aspartate carbamoyltransferase catalytic subunit: F9K07_23895.
(3) N-Carbamoyl-L-aspartate <=> (S)-Dihydroorotate. (S)-Dihydroorotate + H2O <=> N-Carbamoyl-L-aspartate (R01993, EC 3.5.2.3). Catalysed by dihydroorotase: F9K07_23885, pyrC (F9K07_24760).
(4) (S)-Dihydroorotate <=> Orotate. (S)-Dihydroorotate + Quinone <=> Orotate + Hydroquinone (R01868, EC 1.3.5.2). Catalysed by dihydroorotate dehydrogenase: F9K07_16485.
(5) Orotate + 5-Phospho-alpha-D-ribose 1-diphosphate <=> Orotidine 5'-phosphate. Orotidine 5'-phosphate + Diphosphate <=> Orotate + 5-Phospho-alpha-D-ribose 1-diphosphate (R01870, EC 2.4.2.10). Catalysed by orotate phosphoribosyltransferase: pyrE (F9K07_01950).
(6) Orotidine 5'-phosphate <=> UMP. Orotidine 5'-phosphate <=> UMP + CO2 (R00965, EC 4.1.1.23). Catalysed by orotidine-5'-phosphate decarboxylase: pyrF (F9K07_27220).

## Leucine degradation, leucine => acetoacetate + acetyl-CoA (module M00036, partly present)
(1) L-Leucine <=> 4-Methyl-2-oxopentanoate. L-Leucine + 2-Oxoglutarate <=> 4-Methyl-2-oxopentanoate + L-Glutamate (R01090, EC 2.6.1.42). Catalysed by branched-chain amino acid aminotransferase: F9K07_02215.
(2) 4-Methyl-2-oxopentanoate + Enzyme N6-(lipoyl)lysine => [Dihydrolipoyllysine-residue (2-methylpropanoyl)transferase] S-(3-methylbutanoyl)dihydrolipoyllysine. Reaction R07601 then R07602. No gene is listed for this step.
(3) [Dihydrolipoyllysine-residue (2-methylpropanoyl)transferase] S-(3-methylbutanoyl)dihydrolipoyllysine <=> 3-Methylbutanoyl-CoA + Enzyme N6-(dihydrolipoyl)lysine. Reaction R04097. No gene is listed for this step.
(4) Enzyme N6-(dihydrolipoyl)lysine <=> Enzyme N6-(lipoyl)lysine. Reaction R07618 (lpdA), as in step 6 of module M00009.
(5) From the product of step 3: 3-Methylbutanoyl-CoA <=> 3-Methylcrotonyl-CoA. 3-Methylbutanoyl-CoA + FAD <=> 3-Methylcrotonyl-CoA + FADH2 (R04095, EC 1.3.8.4, 1.3.8.7). Catalysed by acyl-CoA dehydrogenase: F9K07_00330, F9K07_02665, F9K07_02845, F9K07_02965, F9K07_03700, F9K07_03980, F9K07_06665, F9K07_07785, F9K07_11950, F9K07_14085, F9K07_22330, F9K07_22795, F9K07_24620, F9K07_30310; isovaleryl-CoA dehydrogenase: F9K07_03910.
(6) 3-Methylcrotonyl-CoA <=> 3-Methylglutaconyl-CoA. ATP + 3-Methylcrotonyl-CoA + HCO3- <=> ADP + Orthophosphate + 3-Methylglutaconyl-CoA (R04138, EC 6.4.1.4). Catalysed by 3-methylcrotonyl-CoA carboxylase alpha subunit: F9K07_00320, F9K07_03995, F9K07_13065; 3-methylcrotonyl-CoA carboxylase beta subunit: F9K07_00315, F9K07_03965.
(7) 3-Methylglutaconyl-CoA <=> (S)-3-Hydroxy-3-methylglutaryl-CoA. (S)-3-Hydroxy-3-methylglutaryl-CoA <=> 3-Methylglutaconyl-CoA + H2O (R02085, EC 4.2.1.18). Catalysed by methylglutaconyl-CoA hydratase: F9K07_03985.
(8) (S)-3-Hydroxy-3-methylglutaryl-CoA <=> Acetoacetate. (S)-3-Hydroxy-3-methylglutaryl-CoA <=> Acetyl-CoA + Acetoacetate (R01360, EC 4.1.3.4). Catalysed by hydroxymethylglutaryl-CoA lyase: F9K07_04005, F9K07_08015, F9K07_15880, F9K07_21905, F9K07_27610.

## Tryptophan metabolism, tryptophan => kynurenine => 2-aminomuconate (module M00038, partly present)
(1) L-Tryptophan <=> L-Formylkynurenine. Reaction R00678 (kynA), as in step 1 of module M00912.
(2) L-Formylkynurenine <=> L-Kynurenine. Reaction R01959 (kynB), as in step 2 of module M00912.
(3) L-Kynurenine <=> 3-Hydroxy-L-kynurenine. Reaction R01960. No gene is listed for this step.
(4) 3-Hydroxy-L-kynurenine <=> 3-Hydroxyanthranilate. Reaction R02668 (kynU), as in step 4 of module M00912.
(5) 3-Hydroxyanthranilate <=> 2-Amino-3-carboxymuconate semialdehyde. Reaction R02665 (F9K07_22030), as in step 5 of module M00912.
(6) 2-Amino-3-carboxymuconate semialdehyde <=> 2-Aminomuconate semialdehyde. 2-Amino-3-carboxymuconate semialdehyde <=> 2-Aminomuconate semialdehyde + CO2 (R04323, EC 4.1.1.45). Catalysed by aminocarboxymuconate-semialdehyde decarboxylase: F9K07_05560.
(7) 2-Aminomuconate semialdehyde <=> 2-Aminomuconate. 2-Aminomuconate semialdehyde + NAD+ + H2O <=> 2-Aminomuconate + H+ + NADH (R03889, EC 1.2.1.32). Catalysed by aminomuconate-semialdehyde/2-hydroxymuconate-6-semialdehyde dehydrogenase: F9K07_02745.

## Ubiquinone biosynthesis, prokaryotes, chorismate (+ polyprenyl-PP) => ubiquinol (module M00117, partly present)
(1) Chorismate <=> 4-Hydroxybenzoate. Reaction R01302. No gene is listed for this step.
(2) 4-Hydroxybenzoate + all-trans-Polyprenyl diphosphate <=> 4-Hydroxy-3-polyprenylbenzoate. all-trans-Polyprenyl diphosphate + 4-Hydroxybenzoate <=> 4-Hydroxy-3-polyprenylbenzoate + Diphosphate (R05000, EC 2.5.1.39). Catalysed by 4-hydroxybenzoate polyprenyltransferase: F9K07_03445.
(3) 4-Hydroxy-3-polyprenylbenzoate <=> 2-Polyprenylphenol. 2-Polyprenylphenol + CO2 <=> 4-Hydroxy-3-polyprenylbenzoate (R04985, EC 4.1.1.98). Catalysed by flavin prenyltransferase: F9K07_13000, F9K07_20430.
(4) 2-Polyprenylphenol <=> 2-Polyprenyl-6-hydroxyphenol. Reaction R08768. No gene is listed for this step.
(5) 2-Polyprenyl-6-hydroxyphenol <=> 2-Polyprenyl-6-methoxyphenol. 2-Polyprenyl-6-hydroxyphenol + S-Adenosyl-L-methionine <=> 2-Polyprenyl-6-methoxyphenol + S-Adenosyl-L-homocysteine (R08769, EC 2.1.1.222). Catalysed by 2-polyprenyl-6-hydroxyphenyl methylase / 3-demethylubiquinone-9 3-methyltransferase: ubiG (F9K07_19800).
(6) 2-Polyprenyl-6-methoxyphenol <=> 2-Methoxy-6-all-trans-polyprenyl-1,4-benzoquinol. Reaction R12658. No gene is listed for this step.
(7) 2-Methoxy-6-all-trans-polyprenyl-1,4-benzoquinol <=> 5-Methoxy-2-methyl-3-(all-trans-polyprenyl)benzene-1,4-diol. S-Adenosyl-L-methionine + 2-Methoxy-6-all-trans-polyprenyl-1,4-benzoquinol <=> S-Adenosyl-L-homocysteine + 5-Methoxy-2-methyl-3-(all-trans-polyprenyl)benzene-1,4-diol (R09737, EC 2.1.1.201). Catalysed by demethylmenaquinone methyltransferase / 2-methoxy-6-polyprenyl-1,4-benzoquinol methylase: ubiE (F9K07_25040), F9K07_26380.
(8) 5-Methoxy-2-methyl-3-(all-trans-polyprenyl)benzene-1,4-diol <=> 3-Demethylubiquinol. 5-Methoxy-2-methyl-3-(all-trans-polyprenyl)benzene-1,4-diol + Reduced acceptor + Oxygen <=> 3-Demethylubiquinol + Acceptor + H2O (R12067, EC 1.14.99.60). Catalysed by 3-demethoxyubiquinol 3-hydroxylase: coq7 (F9K07_25625).
(9) 3-Demethylubiquinol <=> Ubiquinol. S-Adenosyl-L-methionine + 3-Demethylubiquinol <=> S-Adenosyl-L-homocysteine + Ubiquinol (R12657, EC 2.1.1.64). Catalysed by 2-polyprenyl-6-hydroxyphenyl methylase / 3-demethylubiquinone-9 3-methyltransferase: ubiG.

## Thiamine biosynthesis, prokaryotes, AIR (+ DXP/glycine) => TMP/TPP (module M00895, partly present)
(1) Sulfur-carrier protein <=> Adenylyl-[sulfur-carrier protein]. Reaction R07459. No gene is listed for this step.
(2) Adenylyl-[sulfur-carrier protein] <=> Thiocarboxy-[sulfur-carrier protein]. Reaction R07461. No gene is listed for this step.
(3) New starting compound: Glycine <=> Iminoglycine. Glycine + Oxygen <=> Iminoglycine + Hydrogen peroxide (R07463, EC 1.4.3.19). Catalysed by glycine oxidase: F9K07_22900.
(4) 1-Deoxy-D-xylulose 5-phosphate + Iminoglycine + Thiocarboxy-[sulfur-carrier protein] <=> 2-[(2R,5Z)-2-Carboxy-4-methylthiazol-5(2H)-ylidene]ethyl phosphate. 1-Deoxy-D-xylulose 5-phosphate + Iminoglycine + Thiocarboxy-[sulfur-carrier protein] <=> 2-[(2R,5Z)-2-Carboxy-4-methylthiazol-5(2H)-ylidene]ethyl phosphate + Sulfur-carrier protein + 2 H2O (R10247, EC 2.8.1.10). Catalysed by thiazole synthase: F9K07_22910.
(5) 2-[(2R,5Z)-2-Carboxy-4-methylthiazol-5(2H)-ylidene]ethyl phosphate <=> 2-(2-Carboxy-4-methylthiazol-5-yl)ethyl phosphate. Reaction R09977. No gene is listed for this step.
(6) New starting compound: Aminoimidazole ribotide <=> 4-Amino-2-methyl-5-(phosphooxymethyl)pyrimidine. Aminoimidazole ribotide + S-Adenosyl-L-methionine <=> 4-Amino-2-methyl-5-(phosphooxymethyl)pyrimidine + 5'-Deoxyadenosine + L-Methionine + Formate + CO (R03472, EC 4.1.99.17). Catalysed by phosphomethylpyrimidine synthase: thiC (F9K07_08675).
(7) 4-Amino-2-methyl-5-(phosphooxymethyl)pyrimidine <=> 4-Amino-5-hydroxymethyl-2-methylpyrimidine diphosphate. ATP + 4-Amino-2-methyl-5-(phosphooxymethyl)pyrimidine <=> ADP + 4-Amino-5-hydroxymethyl-2-methylpyrimidine diphosphate (R04509, EC 2.7.4.7). Catalysed by hydroxymethylpyrimidine/phosphomethylpyrimidine kinase: thiD (F9K07_22895), F9K07_23950.
(8) 4-Amino-5-hydroxymethyl-2-methylpyrimidine diphosphate + 2-(2-Carboxy-4-methylthiazol-5-yl)ethyl phosphate <=> Thiamin monophosphate. 4-Amino-5-hydroxymethyl-2-methylpyrimidine diphosphate + 2-(2-Carboxy-4-methylthiazol-5-yl)ethyl phosphate <=> Thiamin monophosphate + Diphosphate + CO2 (R10712, EC 2.5.1.3). Catalysed by thiamine-phosphate pyrophosphorylase: F9K07_22915.
(9) Thiamin monophosphate <=> Thiamin diphosphate. ATP + Thiamin monophosphate <=> ADP + Thiamin diphosphate (R00617, EC 2.7.4.16). Catalysed by thiamine-monophosphate kinase: thiL (F9K07_27010).

## Pyridoxal phosphate biosynthesis, erythrose-4P => pyridoxal-P (module M00124, partly present)
(1) D-Erythrose 4-phosphate <=> 4-Phospho-D-erythronate. Reaction R01825. No gene is listed for this step.
(2) 4-Phospho-D-erythronate <=> 2-Oxo-3-hydroxy-4-phosphobutanoate. Reaction R04210. No gene is listed for this step.
(3) 2-Oxo-3-hydroxy-4-phosphobutanoate <=> O-Phospho-4-hydroxy-L-threonine. O-Phospho-4-hydroxy-L-threonine + 2-Oxoglutarate <=> 2-Oxo-3-hydroxy-4-phosphobutanoate + L-Glutamate (R05085, EC 2.6.1.52). Catalysed by phosphoserine aminotransferase: serC.
(4) O-Phospho-4-hydroxy-L-threonine <=> 2-Amino-3-oxo-4-phosphonooxybutyrate. O-Phospho-4-hydroxy-L-threonine + NAD+ <=> 2-Amino-3-oxo-4-phosphonooxybutyrate + NADH + H+ (R05681, EC 1.1.1.262). Catalysed by 4-hydroxythreonine-4-phosphate dehydrogenase: pdxA (F9K07_25255).
(5) 2-Amino-3-oxo-4-phosphonooxybutyrate <=> 3-Amino-2-oxopropyl phosphate. 2-Amino-3-oxo-4-phosphonooxybutyrate <=> 3-Amino-2-oxopropyl phosphate + CO2 (R07406, EC 1.1.1.262). Catalysed by 4-hydroxythreonine-4-phosphate dehydrogenase: pdxA.
(6) 3-Amino-2-oxopropyl phosphate <=> Pyridoxine phosphate. 3-Amino-2-oxopropyl phosphate + 1-Deoxy-D-xylulose 5-phosphate <=> Pyridoxine phosphate + Orthophosphate + 2 H2O (R05838, EC 2.6.99.2). Catalysed by pyridoxine 5-phosphate synthase: F9K07_09580.
(7) Pyridoxine phosphate <=> Pyridoxal phosphate. Pyridoxine phosphate + Oxygen <=> Hydrogen peroxide + Pyridoxal phosphate (R00278, EC 1.4.3.5). Catalysed by pyridoxamine 5'-phosphate oxidase: pdxH (F9K07_10180).

## Nicotinate degradation, nicotinate => fumarate (module M00622, partly present)
(1) Nicotinate <=> 6-Hydroxynicotinate. Nicotinate + H2O + 2 Ferricytochrome <=> 6-Hydroxynicotinate + 2 Ferrocytochrome + 2 H+ (R09473, EC 1.17.2.1). Catalysed by nicotinate dehydrogenase subunit A: F9K07_08775; nicotinate dehydrogenase subunit B: F9K07_08765, F9K07_08770.
(2) 6-Hydroxynicotinate <=> 2,5-Dihydroxypyridine. Reaction R08764. No gene is listed for this step.
(3) 2,5-Dihydroxypyridine <=> N-Formylmaleamic acid. 2,5-Dihydroxypyridine + Oxygen <=> N-Formylmaleamic acid (R09125, EC 1.13.11.9). Catalysed by 2,5-dihydroxypyridine 5,6-dioxygenase: F9K07_01290, F9K07_02925, F9K07_21765.
(4) N-Formylmaleamic acid <=> Maleamate. N-Formylmaleamic acid + H2O <=> Maleamate + Formate (R09126, EC 3.5.1.106). Catalysed by N-formylmaleamate deformylase: F9K07_02930.
(5) Maleamate <=> Maleic acid. Maleic acid + Ammonia <=> Maleamate + H2O (R03540, EC 3.5.1.107). Catalysed by maleamate amidohydrolase: F9K07_02955, F9K07_16570, F9K07_21895, F9K07_30515.
(6) Maleic acid <=> Fumarate (R01087, EC 5.2.1.1). Catalysed by maleate isomerase: F9K07_21885.

## Pyrimidine degradation, uracil => beta-alanine, thymine => 3-aminoisobutanoate (module M00046, partly present)
(1) Uracil <=> 5,6-Dihydrouracil. Reaction R00978 or R00977. No gene is listed for this step.
(2) 5,6-Dihydrouracil <=> 3-Ureidopropionate. 5,6-Dihydrouracil + H2O <=> 3-Ureidopropionate (R02269, EC 3.5.2.2). Catalysed by dihydropyrimidinase: F9K07_30520.
(3) 3-Ureidopropionate <=> beta-Alanine. 3-Ureidopropionate + H2O <=> beta-Alanine + CO2 + Ammonia (R00905, EC 3.5.1.6). Catalysed by beta-ureidopropionase / N-carbamoyl-L-amino-acid hydrolase: uraD (F9K07_09405).
(4) New starting compound: Thymine <=> (R)-5,6-Dihydrothymine. Reaction R01415 or R11026. No gene is listed for this step.
(5) (R)-5,6-Dihydrothymine <=> (R)-3-Ureidoisobutyrate. (R)-5,6-Dihydrothymine + H2O <=> (R)-3-Ureidoisobutyrate (R03055, EC 3.5.2.2). Catalysed by dihydropyrimidinase: F9K07_30520.
(6) (R)-3-Ureidoisobutyrate <=> (R)-3-Amino-2-methylpropanoate. (R)-3-Ureidoisobutyrate + H2O <=> (R)-3-Amino-2-methylpropanoate + CO2 + Ammonia (R04666, EC 3.5.1.6). Catalysed by beta-ureidopropionase / N-carbamoyl-L-amino-acid hydrolase: uraD.

## Tyrosine degradation, tyrosine => homogentisate (module M00044, partly present)
(1) L-Tyrosine <=> 3-(4-Hydroxyphenyl)pyruvate. Reaction R00734 (F9K07_17600, F9K07_23890, F9K07_25330, F9K07_13835), as in step 3 of module M00025.
(2) 3-(4-Hydroxyphenyl)pyruvate <=> Homogentisate. 3-(4-Hydroxyphenyl)pyruvate + Oxygen <=> Homogentisate + CO2 (R02521, EC 1.13.11.27). Catalysed by 4-hydroxyphenylpyruvate dioxygenase: hppD (F9K07_03785), F9K07_26520.
(3) Homogentisate <=> 4-Maleylacetoacetate. Reaction R02519. No gene is listed for this step.
(4) 4-Maleylacetoacetate <=> 4-Fumarylacetoacetate (R03181, EC 5.2.1.2). Catalysed by maleylacetoacetate isomerase: maiA (F9K07_13650).
(5) 4-Fumarylacetoacetate <=> Acetoacetate + Fumarate. Acetoacetate + Fumarate <=> 4-Fumarylacetoacetate + H2O (R01364, EC 3.7.1.2). Catalysed by fumarylacetoacetase: fahA (F9K07_01230); fumarylacetoacetate (FAA) hydrolase: F9K07_27360.

## Purine degradation, xanthine => urea (module M00546, partly present)
(1) Xanthine <=> Urate. Reaction R02103 (xdhA, xdhB), as in step 7 of module M00958.
(2) Urate <=> 5-Hydroxyisourate. Reaction R02106 or R09514. No gene is listed for this step.
(3) 5-Hydroxyisourate <=> 5-Hydroxy-2-oxo-4-ureido-2,5-dihydro-1H-imidazole-5-carboxylate. 5-Hydroxyisourate + H2O <=> 5-Hydroxy-2-oxo-4-ureido-2,5-dihydro-1H-imidazole-5-carboxylate (R06601, EC 3.5.2.17). Catalysed by 5-hydroxyisourate hydrolase: uraH (F9K07_09420).
(4) 5-Hydroxy-2-oxo-4-ureido-2,5-dihydro-1H-imidazole-5-carboxylate <=> (S)-Allantoin. 5-Hydroxy-2-oxo-4-ureido-2,5-dihydro-1H-imidazole-5-carboxylate <=> (S)-Allantoin + CO2 (R06604, EC 4.1.1.97). Catalysed by 2-oxo-4-hydroxy-4-carboxy-5-ureidoimidazoline decarboxylase: uraD (F9K07_09300).
(5) (S)-Allantoin <=> Allantoate. (S)-Allantoin + H2O <=> Allantoate (R02425, EC 3.5.2.5). Catalysed by allantoinase: puuE (F9K07_09410).
(6) Allantoate <=> Urea. Reaction R02422. No gene is listed for this step.

## CDP-Abe biosynthesis, Glc-1P => CDP-Abe (module M01030, partly present)
(1) D-Glucose 1-phosphate <=> CDP-glucose. CTP + D-Glucose 1-phosphate <=> Diphosphate + CDP-glucose (R00956, EC 2.7.7.33). Catalysed by glucose-1-phosphate cytidylyltransferase: rfbF (F9K07_02015).
(2) CDP-glucose <=> CDP-4-dehydro-6-deoxy-D-glucose. CDP-glucose <=> CDP-4-dehydro-6-deoxy-D-glucose + H2O (R02426, EC 4.2.1.45). Catalysed by CDP-glucose 4,6-dehydratase: rfbG (F9K07_02010).
(3) CDP-4-dehydro-6-deoxy-D-glucose <=> CDP-4-dehydro-3,6-dideoxy-D-glucose. CDP-4-dehydro-3,6-dideoxy-D-glucose + NAD+ + H2O <=> CDP-4-dehydro-6-deoxy-D-glucose + NADH + H+ (R03391, EC 1.17.1.1). Catalysed by CDP-4-dehydro-6-deoxyglucose reductase, E3: F9K07_23565. Alternatively: CDP-4-dehydro-3,6-dideoxy-D-glucose + NADP+ + H2O <=> CDP-4-dehydro-6-deoxy-D-glucose + NADPH + H+ (R03392, EC 1.17.1.1). Catalysed by CDP-4-dehydro-6-deoxyglucose reductase, E3: F9K07_23565.
(4) CDP-4-dehydro-3,6-dideoxy-D-glucose <=> CDP-abequose. Reaction R08711. No gene is listed for this step.

## GABA (gamma-Aminobutyrate) shunt (module M00027, partly present)
(1) L-Glutamate <=> 4-Aminobutanoate. Reaction R00261. No gene is listed for this step.
(2) 4-Aminobutanoate <=> Succinate semialdehyde. 4-Aminobutanoate + 2-Oxoglutarate <=> Succinate semialdehyde + L-Glutamate (R01648, EC 2.6.1.19). Catalysed by 4-aminobutyrate aminotransferase: gabT (F9K07_01110), F9K07_03840.
